tRNA charging in Limosilactobacillus reuteri
Subsystem of Lreu_draft_3 (Lactobacillus_reuteri_MM41A_GEM), a genome-scale metabolic model of Limosilactobacillus reuteri. It holds 20 reactions and 24 genes.
The model file names no subsystems; reactions are grouped by the subsystem or pathway that their identifiers have in BiGG, VMH, KEGG or MetaCyc, so a group may be only a fragment of its pathway.

1. Alanyl tRNA synthetase (ALATRS), EC 6.1.1.7
   L-Alanine + ATP + TRNA(Ala) -> L-Alanyl-tRNA(Ala) + AMP + H+ + Diphosphate  (cytosol)
   Genes: MBLCLPDI_00583

2. Arginyl tRNA synthetase (ARGTRS), EC 6.1.1.19
   L-Arginine + ATP + TRNA(Arg) -> AMP + L-Arginyl-tRNA(Arg) + H+ + Diphosphate  (cytosol)
   Genes: MBLCLPDI_01405

3. Asparaginyl tRNA synthetase (ASNTRS), EC 6.1.1.22
   L-Asparagine + ATP + TRNA Asn C10H17O10PR2 -> AMP + L-Asparaginyl-tRNA(Asn) + H+ + Diphosphate  (cytosol)
   Genes: MBLCLPDI_02051 or lp_0956_missing

4. Asparaginyl tRNA synthetase (ASNTRS_1), EC 6.1.1.22
   L-Asparagine + ATP + TRNA Asn C10H17O10PR2 -> AMP + L-Asparaginyl-tRNA(Asn) + H+ + Diphosphate  (cytosol)
   Genes: MBLCLPDI_02051
   KEGG R03648; MetaNetX MNXR96064

5. Aspartyl tRNA synthetase (ASPTRS), EC 6.1.1.12, 6.1.1.23
   L-Aspartate + ATP + TRNA(Asp) -> AMP + L-Aspartyl-tRNA(Asp) + H+ + Diphosphate  (cytosol)
   Genes: MBLCLPDI_00812

6. Cysteinyl tRNA synthetase (CYSTRS), EC 6.1.1.15, 6.1.1.16
   ATP + L-Cysteine + TRNA(Cys) -> AMP + L-Cysteinyl-tRNA(Cys) + H+ + Diphosphate  (cytosol)
   Genes: MBLCLPDI_00330

7. Glycyl tRNA synthetase (GLYTRS), EC 6.1.1.14
   ATP + Glycine + TRNA(Gly) -> AMP + Glycyl-tRNA(Gly) + H+ + Diphosphate  (cytosol)
   Genes: MBLCLPDI_00829 and MBLCLPDI_00828

8. Histidyl tRNA synthetase (HISTRS), EC 6.1.1.21
   ATP + L-Histidine + TRNA(His) -> AMP + H+ + L-Histidyl-tRNA(His) + Diphosphate  (cytosol)
   Genes: lp_2561_missing or MBLCLPDI_02010

9. Isoleucyl tRNA synthetase (ILETRS), EC 6.1.1.5
   ATP + L-Isoleucine + TRNA(Ile) -> AMP + H+ + L-Isoleucyl-tRNA(Ile) + Diphosphate  (cytosol)
   Genes: MBLCLPDI_00680

10. Leucyl tRNA synthetase (LEUTRS), EC 6.1.1.4
   ATP + L-Leucine + TRNA(Leu) -> AMP + H+ + L-Leucyl-tRNA(Leu) + Diphosphate  (cytosol)
   Genes: MBLCLPDI_01432

11. Lysyl tRNA synthetase (LYSTRS), EC 6.1.1.6
   ATP + L-Lysine + TRNA(Lys) -> AMP + H+ + L-Lysine-tRNA (Lys) + Diphosphate  (cytosol)
   Genes: MBLCLPDI_00289

12. Methionyl tRNA synthetase (METTRS), EC 6.1.1.10
   ATP + L-Methionine + TRNA(Met) -> AMP + H+ + L-Methionyl-tRNA (Met) + Diphosphate  (cytosol)
   Genes: MBLCLPDI_00228

13. Methionyl-tRNA formyltransferase (FMETTRS), EC 2.1.2.9
   10-Formyltetrahydrofolate + L-Methionyl-tRNA (Met) -> N-Formylmethionyl-tRNA + H+ + 5,6,7,8-Tetrahydrofolate  (cytosol)
   Genes: MBLCLPDI_01304

14. Phenylalanyl tRNA synthetase (PHETRS), EC 6.1.1.20
   ATP + L-Phenylalanine + TRNA(Phe) -> AMP + H+ + L-Phenylalanyl-tRNA(Phe) + Diphosphate  (cytosol)
   Genes: MBLCLPDI_01353 and MBLCLPDI_01352

15. Prolyl tRNA synthetase (PROTRS), EC 6.1.1.15
   ATP + L-Proline + TRNA(Pro) -> AMP + H+ + Diphosphate + L-Prolyl-tRNA(Pro)  (cytosol)
   Genes: MBLCLPDI_00778

16. Seryl tRNA synthetase (SERTRS), EC 6.1.1.11
   ATP + L-Serine + TRNA(Ser) -> AMP + H+ + Diphosphate + L-Seryl-tRNA(Ser)  (cytosol)
   Genes: MBLCLPDI_00103 or lp_0501_missing

17. Threonyl tRNA synthetase (THRTRS), EC 6.1.1.3
   ATP + L-Threonine + TRNA(Thr) -> AMP + H+ + Diphosphate + L-Threonyl-tRNA(Thr)  (cytosol)
   Genes: MBLCLPDI_02025

18. Tryptophanyl tRNA synthetase (TRPTRS), EC 6.1.1.2
   ATP + TRNA(Trp) + L-Tryptophan -> AMP + H+ + Diphosphate + L-Tryptophanyl-tRNA(Trp)  (cytosol)
   Genes: MBLCLPDI_00221

19. Tyrosyl tRNA synthetase (TYRTRS), EC 6.1.1.1
   ATP + TRNA(Tyr) + L-Tyrosine -> AMP + H+ + Diphosphate + L-Tyrosyl-tRNA(Tyr)  (cytosol)
   Genes: MBLCLPDI_00154

20. Valyl tRNA synthetase (VALTRS), EC 6.1.1.9
   ATP + TRNA(Val) + L-Valine -> AMP + H+ + Diphosphate + L-Valyl-tRNA(Val)  (cytosol)
   Genes: MBLCLPDI_00554

Genes: MBLCLPDI_00583, MBLCLPDI_01405, MBLCLPDI_02051, lp_0956_missing, MBLCLPDI_00812, MBLCLPDI_00330, MBLCLPDI_01304, MBLCLPDI_00829, MBLCLPDI_00828, lp_2561_missing, MBLCLPDI_02010, MBLCLPDI_00680, MBLCLPDI_01432, MBLCLPDI_00289, MBLCLPDI_00228, MBLCLPDI_01353, MBLCLPDI_01352, MBLCLPDI_00778, MBLCLPDI_00103, lp_0501_missing, MBLCLPDI_02025, MBLCLPDI_00221, MBLCLPDI_00154, MBLCLPDI_00554